One subsystem of Roseibacterium-elongatum (paromita98/RECONSTRUCTION-OF-GENOME-SCALE-METABOLIC-MODEL), a genome-scale metabolic model of Roseicyclus elongatus: 7 reactions and 1 gene.

reaction | equation | compartment | EC | gene rule | PMID
L-Aspartate:2-oxoglutarate aminotransferase | 2-Oxoglutarate + L-Aspartate <-> L-Glutamate + Oxaloacetate | cytosol | 2.6.1.1 | NZ_CP004372_1_1245888_1247066 | -
L-Phenylalanine:2-oxoglutarate aminotransferase | 2-Oxoglutarate + L-Phenylalanine <-> L-Glutamate + Phenylpyruvate | cytosol | 2.6.1.1, 2.6.1.57, 2.6.1.27 | NZ_CP004372_1_1245888_1247066 | -
L-Tyrosine:2-oxoglutarate aminotransferase | 2-Oxoglutarate + L-Tyrosine <-> L-Glutamate + p-hydroxyphenylpyruvate | cytosol | 2.6.1.1 | NZ_CP004372_1_1245888_1247066 | -
L-Cysteine:2-oxoglutarate aminotransferase | 2-Oxoglutarate + L-Cysteine <-> L-Glutamate + Mercaptopyruvate | cytosol | 2.6.1.1 | NZ_CP004372_1_1245888_1247066 | -
L-Cysteate:2-oxoglutarate aminotransferase | 2-Oxoglutarate + L-Cysteate <-> L-Glutamate + 3-Sulfopyruvate | cytosol | 2.6.1.1 | NZ_CP004372_1_1245888_1247066 | -
3-Sulfino-L-alanine:2-oxoglutarate aminotransferase | 2-Oxoglutarate + 3-Sulfinoalanine <-> L-Glutamate + 3-Sulfinopyruvate | cytosol | 2.6.1.1 | NZ_CP004372_1_1245888_1247066 | -
L-erythro-4-Hydroxyglutamate:2-oxoglutarate aminotransferase | 2-Oxoglutarate + (2S,4R)-2-amino-4-hydroxypentanedioate <-> L-Glutamate + (2R)-2-hydroxy-4-oxopentanedioate | cytosol | 2.6.1.1 | NZ_CP004372_1_1245888_1247066 | -

Subsystem: sulfolactate degradation III